Biotin metabolism in Actinomyces israelii
Subsystem of 1659.4 (emmamglass/PATHGENN), a genome-scale metabolic model of Actinomyces israelii. It holds 4 reactions and 3 genes.
The model file names no subsystems; reactions are grouped by the subsystem or pathway that their identifiers have in BiGG, VMH, KEGG or MetaCyc, so a group may be only a fragment of its pathway.
The model names genes by KEGG entries, such as air:NCTC12972_01887. These are probably homologs, not this organism's own genes.

- 8-Amino-7-oxononanoate + S-Adenosyl-L-methionine ⇌ 7-8-Diaminononanoate + S-Adenosyl-4-methylthio-2-oxobutanoate in the cytosol. 7,8-diaminonanoate transaminase (EC 2.6.1.62), encoded by air:NCTC12972_01887.
- ATP + CO2 + 7-8-Diaminononanoate → Dethiobiotin + ADP + Phosphate + 3 H+ in the cytosol. 7,8-Diaminononanoate:carbon-dioxide cyclo-ligase (EC 6.3.3.3), encoded by sgl:SG1466.
- BIOT + ATP → Biotinyl-5-AMP + PPi in the cytosol. Biotin:CoA ligase (AMP-forming) (EC 6.2.1.11, 6.3.4.10, 6.3.4.11), encoded by air:NCTC12972_00168.
- Apo-[carboxylase] + Biotinyl-5-AMP ⇌ AMP + 2 H+ + Holo-[carboxylase] in the cytosol. Biotinyl-5'-AMP:apo-[carboxylase] ligase (AMP-forming) (EC 6.3.4.10, 6.3.4.11, 6.3.4.15), encoded by air:NCTC12972_00168.